MCF7_ecModel (SysBioChalmers/EnzymeConstrained_humanModels): Ether lipid metabolism
Organism: Homo sapiens
7 reactions and 22 genes.

1. (No1)
   2 H+ [peroxisome] + 2 NADPH [peroxisome] + palmitoyl-CoA [peroxisome] + 1.29199e-06 prot_Q8WVX9 [extracellular] -> CoA [peroxisome] + hexadecanol [peroxisome] + 2 NADP+ [peroxisome]
   Genes: FAR1

2. (arm)
   2-acyl-1-alkyl-sn-glycero-3-phosphate + H2O -> pmet_HMR_7598  (cytosol)
   Genes: PLPP1 or LPIN2 or PLPPR2 or PLPPR3 or LPIN3 or LPIN1 or PLPP2 or PLPP5 or PLPP3

3. (arm)
   1-alkyl-2-acylglycerol + CDP-choline -> pmet_HMR_7600  (cytosol)
   Genes: CHPT1 or CEPT1

4. (arm)
   1-(1-alkenyl)-sn-glycero-3-phosphoethanolamine + acyl-CoA-LD-TG2 pool -> pmet_HMR_7602  (cytosol)
   Genes: LPCAT2 or LPCAT3 or LPCAT1 or LPCAT4

5. (arm)
   H2O + O-1-alk-1-enyl-2-acyl-sn-glycero-3-phosphoethanolamine -> pmet_HMR_7603  (cytosol)
   Genes: PLA2G4C or PLA2G12A or PLA2G4F or PLAAT3 or PLA2G6 or PLA2G4B

6. (arm)
   1-organyl-2-lyso-sn-glycero-3-phosphocholine + acyl-CoA-LD-TG2 pool -> pmet_HMR_7614  (cytosol)
   Genes: LPCAT2 or LPCAT3 or LPCAT1 or LPCAT4

7. (arm)
   1-radyl-2-acyl-sn-glycero-3-phosphocholine + H2O -> pmet_HMR_7615  (cytosol)
   Genes: PLA2G4C or PLA2G12A or PLA2G4F or PLAAT3 or PLA2G6 or PLA2G4B